One subsystem of Bacteroides_uniformis (ChildrenGutMicrobialGEMs), a genome-scale metabolic model of Bacteroides uniformis: 13 reactions.

reaction | equation | compartment | EC | gene rule | PMID
D-Glucosamine 1-phosphate 1,6-phosphomutase | D-Glucosamine1-phosphate <=> D-Glucosamine phosphate | cyrosol | 5.4.2.10 | - | -
D-Glucosamine-6-phosphate ketol-isomerase(deaminating) | H2O + D-Glucosamine phosphate => NH3 + D-fructose-6-phosphate | cyrosol | 3.5.99.6 | - | -
Hexosaminidase | H2O + Chitobiose => 2 N-Acetyl-D-glucosamine | cyrosol | 3.2.1.52 | - | -
N-Acyl-D-glucosamine 2-epimerase | N-Acetyl-D-glucosamine <=> N-Acetyl-D-mannosamine | cyrosol | 5.1.3.8 | - | -
N-Acetylneuraminate pyruvate-lyase (pyruvate-phosphorylating) | H2O + Phosphoenolpyruvate + N-Acetyl-D-mannosamine => H+ + Phosphate + Neu5Ac | cyrosol | 2.5.1.56 | - | -
CTP:N-acylneuraminate cytidylyltransferase | CTP + Neu5Ac => PPi + CMP-N-acetylneuraminate | cyrosol | 2.7.7.43 | - | -
UDP-N-acetylmuramate:NADP+ oxidoreductase | NADP + UDP-MurNAc <=> H+ + NADPH + UDP-N-acetylglucosamine enolpyruvate | cyrosol | 1.1.1.158 | - | -
Phosphoenolpyruvate:UDP-N-acetyl-D-glucosamine | UDP-N-acetylglucosamine + Phosphoenolpyruvate <=> H+ + Phosphate + UDP-N-acetylglucosamine enolpyruvate | cyrosol | 2.5.1.7 | - | -
Acetyl-CoA:D-glucosamine-1-phosphate N-acetyltransferase | Acetyl-CoA + D-Glucosamine1-phosphate => H+ + CoA + N-Acetyl-D-glucosamine1-phosphate | cyrosol | 2.3.1.157 | unknown gene | -
UTP:N-acetyl-alpha-D-glucosamine-1-phosphate uridylyltransferase | UTP + N-Acetyl-D-glucosamine1-phosphate => PPi + UDP-N-acetylglucosamine | cyrosol | 2.7.7.23 | unknown gene | -
UDP-N-acetyl-D-glucosamine 4-epimerase | UDP-N-acetylglucosamine <=> UDP-N-acetyl-D-galactosamine | cyrosol | 5.1.3.2 | - | -
UDP-N-acetyl-D-glucosamine 2-epimerase | H2O + UDP-N-acetylglucosamine => UDP + N-Acetyl-D-mannosamine | cyrosol | 5.1.3.14 | - | -
UDP-N-acetyl-D-glucosamine 2-epimerase | UDP-N-acetylglucosamine <=> UDP-N-acetyl-D-mannosamine | cyrosol | 5.1.3.14 | - | -

Subsystem: Amino sugar and nucleotide sugar metabolism